P2_G8 (Mvgnu/glyclact): penicillin breakdown
Organism: an organism or community that the file does not name
3 reactions and 1 gene.
The model file names no subsystems; reactions are grouped by the subsystem or pathway that their identifiers have in BiGG, VMH, KEGG or MetaCyc, so a group may be only a fragment of its pathway.

1. 6 aminopenicillanic acid transport via outer membrane porin
   6 Aminopenicillanic acid [extracellular space] <-> 6 Aminopenicillanic acid [periplasm]
   Genes: MBJDDIIC_00268
   MetaNetX MNXR95094

2. Penicillin Amidase, EC 3.5.1.11
   H2O + Penicillin G C16H18N2O4S <-> 6 Aminopenicillanic acid + Phenylacetic acid  (periplasm)
   KEGG R04103; MetaNetX MNXR102481

3. Penicillin transport via outer membrane porin
   Penicillin G C16H18N2O4S [extracellular space] <-> Penicillin G C16H18N2O4S [periplasm]
   Genes: MBJDDIIC_00268
   MetaNetX MNXR102484